One subsystem of results_no_weight_file (opencobra/cobratoolbox), a genome-scale metabolic model of Escherichia coli str. K-12 substr. MG1655: 414 reactions (part 1 of 2).
The model file names no subsystems; reactions are grouped by the subsystem or pathway that their identifiers have in BiGG, VMH, KEGG or MetaCyc, so a group may be only a fragment of its pathway.

- 2 5aop ⇌ 2 H2O + Porphobilinogen in the cytosol. 5-Aminolevulinate hydro-lyase(adding 5-aminolevulinate and, no gene assigned.
- H2O + 4 Porphobilinogen ⇌ Hydroxymethylbilane + 4 NH3 in the cytosol. Porphobilinogen ammonia-lyase (polymerizing), no gene assigned.
- Hydroxymethylbilane ⇌ H2O + Uroporphyrinogen III in the cytosol. Hydroxymethylbilane hydro-lyase(cyclizing), no gene assigned.
- 2 amet + Uroporphyrinogen III ⇌ 2 S-Adenosyl-L-homocysteine + dscl in the cytosol. S-Adenosyl-L-methionine:uroporphyrin-III C-methyltransferase, no gene assigned.
- amet + dscl ⇌ S-Adenosyl-L-homocysteine + H+ + Precorrin 3A in the cytosol. S-Adenosyl-L-methionine:precorrin-4 C20-methyltransferase, no gene assigned.
- H+ + NADH + O2 + Precorrin 3A ⇌ H2O + NAD+ + Precorrin 3B in the cytosol. Precorrin 3A + Oxygen <=> Precorrin 3B, no gene assigned.
- amet + Precorrin 3B ⇌ S-Adenosyl-L-homocysteine + Precorrin 4 in the cytosol. S-Adenosyl-L-methionine:precorrin-3B C17-methyltransferase, no gene assigned.
- amet + Precorrin 4 ⇌ S-Adenosyl-L-homocysteine + Precorrin 5 in the cytosol. S-adenosyl-L-methionine:precorrin-4 C11 methyltransferase, no gene assigned.
- amet + Mg-protoporphyrin IX ⇌ S-Adenosyl-L-homocysteine + Mg-Protoporphyrin IX 13-monomethyl ester in the cytosol. S-adenosyl-L-methionine:magnesium-protoporphyrin-IX, no gene assigned.
- H+ + NADPH + O2 + Mg-Protoporphyrin IX 13-monomethyl ester ⇌ H2O + NADP+ + 13(1)-Hydroxy-Mg-protoporphyrin IX 13-monomethyl ester in the cytosol. magnesium-protoporphyrin-IX 13-monomethyl ester,NADPH:oxygen, no gene assigned.
- H+ + NADPH + O2 + 13(1)-Hydroxy-Mg-protoporphyrin IX 13-monomethyl ester ⇌ 2 H2O + NADP+ + 13(1)-Oxo-Mg-protoporphyrin IX 13-monomethyl ester in the cytosol. magnesium-protoporphyrin-IX 13-monomethyl ester,NADPH:oxygen, no gene assigned.
- H+ + NADPH + O2 + 13(1)-Oxo-Mg-protoporphyrin IX 13-monomethyl ester ⇌ 2 H2O + NADP+ + Divinylprotochlorophyllide in the cytosol. magnesium-protoporphyrin-IX 13-monomethyl ester,NADPH:oxygen, no gene assigned.
- A + 13(1)-Oxo-Mg-protoporphyrin IX 13-monomethyl ester ⇌ AH2 + Divinylprotochlorophyllide in the cytosol. rxn11667, no gene assigned.
- Uroporphyrinogen III + A ⇌ 6 H+ + AH2 + Uroporphyrin III in the cytosol. rxn06339, no gene assigned.
- Coproporphyrinogen III + 3 A ⇌ 3 AH2 + Coproporphyrin Iii in the cytosol. rxn11593, no gene assigned.
- AH2 + Uroporphyrinogen I(8-) ⇌ 6 H+ + A + Uroporphyrin I in the cytosol. rxn06826, no gene assigned.
- A + HC01610 ⇌ 6 H+ + AH2 + Coproporphyrin I in the cytosol. rxn06827, no gene assigned.
- 2 H2O + 3 AH2 + Bilirubin-bisglucuronoside ⇌ 2 D-Glucuronate + 3 A + D-Urobilinogen in the cytosol. Bilirubin beta-diglucuronide glucuronosohydrolase, no gene assigned.
- A + (3Z)-Phycocyanobilin ⇌ 2 H+ + AH2 + (3Z)-Phytochromobilin in the cytosol. rxn06839, no gene assigned.
- H2O + A + Mg-Protoporphyrin IX 13-monomethyl ester ⇌ AH2 + 13(1)-Hydroxy-Mg-protoporphyrin IX 13-monomethyl ester in the cytosol. rxn11665, no gene assigned.
- A + 13(1)-Hydroxy-Mg-protoporphyrin IX 13-monomethyl ester ⇌ AH2 + 13(1)-Oxo-Mg-protoporphyrin IX 13-monomethyl ester in the cytosol. rxn11666, no gene assigned.
- 2 Oxidizedferredoxin + (3Z)-Phytochromobilin ⇌ 2 Reducedferredoxin + Biliverdin in the cytosol. (3Z)-phytochromobilin:ferredoxin oxidoreductase, no gene assigned.
- Reducedferredoxin + Biliverdin ⇌ Oxidizedferredoxin + (3Z)-Phycocyanobilin in the cytosol. (3Z)-phycocyanobilin:ferredoxin oxidoreductase, no gene assigned.
- Reducedferredoxin + Biliverdin ⇌ Oxidizedferredoxin + 15,16-Dihydrobiliverdin in the cytosol. 15,16-dihydrobiliverdin:ferredoxin oxidoreductase, no gene assigned.
- Reducedferredoxin + 15,16-Dihydrobiliverdin ⇌ Oxidizedferredoxin + (3Z)-Phycoerythrobilin in the cytosol. (3Z)-phycoerythrobilin:ferredoxin oxidoreductase, no gene assigned.
- Reducedferredoxin + Chlorophyllide ⇌ Oxidizedferredoxin + 2-deacetyl-2-vinyl bacteriochlorophyllide a in the cytosol. 3-vinylbacteriochlorophyllide-a:ferredoxin oxidoreductase, no gene assigned.
- Reducedferredoxin + 2-devinyl-2-hydroxyethylchlorophyllide a ⇌ Oxidizedferredoxin + 3-Hydroxyethylbacteriochlorophyllide a in the cytosol. 3-hydroxyethylbacteriochlorophyllide-a:ferredoxin oxidoreductase, no gene assigned.
- H2O + 2-deacetyl-2-vinyl bacteriochlorophyllide a ⇌ 3-Hydroxyethylbacteriochlorophyllide a in the cytosol. 3-hydroxyethylbacteriochlorophyllide-a hydro-lyase (3-vinylbacteriochlorophyllide-a-forming), no gene assigned.
- 3-Hydroxyethylbacteriochlorophyllide a ⇌ Bacteriochlorophyllide a in the cytosol. R09055, no gene assigned.
- Bacteriochlorophyllide a ⇌ Bacteriochlorophyllide b in the cytosol. R09056, no gene assigned.
- 3 H+ + 3 NADPH + Geranylgeranyl diphosphate + Bacteriochlorophyllide b ⇌ 3 NADP+ + Diphosphate + Bacterio-chlorophyll b in the cytosol. R09057, no gene assigned.
- 3 H+ + 3 NADPH + Geranylgeranyl diphosphate + Bacteriochlorophyllide a ⇌ 3 NADP+ + Diphosphate + Bacterio-chlorophyll a in the cytosol. R09058, no gene assigned.
- (3Z)-Phycocyanobilin ⇌ (3Z)-Phycoerythrobilin in the cytosol. rxn11640, no gene assigned.
- NAD+ + Bilirubin ⇌ H+ + NADH + Biliverdin in the cytosol. Bilirubin:NAD+ oxidoreductase, no gene assigned.
- NADP+ + Bilirubin ⇌ H+ + NADPH + Biliverdin in the cytosol. Bilirubin:NADP+ oxidoreductase, no gene assigned.
- O2 + 2 Bilirubin ⇌ 2 H2O + 2 Biliverdin in the cytosol. Bilirubin:oxygen oxidoreductase, no gene assigned.
- FADH2 + 3 O2 + Hemoglobin ⇌ FAD + fe3 + 3 H2O + Carbon monoxide + Biliverdin + Globin in the cytosol. Hemoglobin:oxygen oxidoreductase (alpha-methylene-oxydizing,, no gene assigned.
- Hemoglobin ⇌ Protoheme C34H30FeN4O4 + Globin in the cytosol. rxn06456, no gene assigned.
- Myoglobin ⇌ Protoheme C34H30FeN4O4 + Globin in the cytosol. rxn06828, no gene assigned.
- ppp9 + Fe2+ ⇌ 2 H+ + Protoheme C34H30FeN4O4 in the cytosol. Protoporphyrin ferro-lyase, no gene assigned.
- Protoheme C34H30FeN4O4 ⇌ Cytochrome a in the cytosol. rxn05809, no gene assigned.
- Protoheme C34H30FeN4O4 ⇌ Catalase in the cytosol. rxn05810, no gene assigned.
- Protoheme C34H30FeN4O4 ⇌ Peroxidase in the cytosol. rxn05811, no gene assigned.
- Cytochrome c ⇌ Protoheme C34H30FeN4O4 + Apocytochrome c in the cytosol. Cytochrome c apocytochrome-c-lyase, no gene assigned.
- Protoheme C34H30FeN4O4 ⇌ Heme O C49H56FeN4O5 in the cytosol. rxn05120, no gene assigned.
- Heme O C49H56FeN4O5 ⇌ hemeA in the cytosol. rxn05121, no gene assigned.
- 4 H+ + O2 + 4 Fe2+ ⇌ 4 fe3 + 2 H2O in the cytosol. Fe(II):oxygen oxidoreductase, no gene assigned.
- O2 + 2 D-Urobilinogen ⇌ 2 H2O + 2 D-Urobilin in the cytosol. rxn00051, no gene assigned.
- 2 H+ + D-Urobilinogen ⇌ Urobilinogen in the cytosol. rxn04150, no gene assigned.
- O2 + 2 Urobilinogen ⇌ 2 H2O + 2 I-Urobilin in the cytosol. rxn04148, no gene assigned.
- 4 H+ + Urobilinogen ⇌ L-Urobilinogen in the cytosol. rxn04151, no gene assigned.
- O2 + 2 L-Urobilinogen ⇌ 2 H2O + 2 L-Urobilin in the cytosol. rxn04149, no gene assigned.
- 2 H+ + Divinylprotochlorophyllide ⇌ Protochlorophyllide in the cytosol. rxn04158, no gene assigned.
- NADP+ + Chlorophyllide ⇌ H+ + NADPH + Protochlorophyllide in the cytosol. Chlorophyllide-a:NADP+ 7,8-oxidoreductase, no gene assigned.
- ATP C10H12N5O13P3 + Protochlorophyllide ⇌ ADP C10H12N5O10P2 + Phosphate + Chlorophyllide in the cytosol. rxn04160, no gene assigned.
- Phytyl diphosphate + Chlorophyllide ⇌ mg2 + Diphosphate + Bacterio-pheophytins in the cytosol. rxn03280, no gene assigned.
- ATP C10H12N5O13P3 + H2O + mg2 + ppp9 ⇌ ADP C10H12N5O10P2 + 2 H+ + Phosphate + Mg-protoporphyrin IX in the cytosol. Mg-protoporphyrin IX magnesium-lyase, no gene assigned.
- 2 H+ + Chlorophyll a ⇌ mg2 + Pheophytins in the cytosol. chlorophyll-a magnesium-lyase (pheophytin-a-forming), no gene assigned.
- 2 H+ + Chlorophyllide ⇌ mg2 + Pheophorbide a in the cytosol. RXN-7739, no gene assigned.
- H+ + NADPH + O2 + Pheophorbide a ⇌ NADP+ + Red chlorophyll catabolite in the cytosol. pheophorbide-a,NADPH:oxygen oxidoreductase (biladiene-forming), no gene assigned.
- NADP+ + (82R,12S,13S)-12-(2-carboxyethyl)-3-ethyl-1-formyl-82-(methoxycarbonyl)-2,7,13,17-tetramethyl-18-vinyl-12,13-dihydro-8,10-ethanobilene-b-81,19(16H)-dione ⇌ H+ + NADPH + Red chlorophyll catabolite in the cytosol. RCC reductase, no gene assigned.
- H2O + Pheophorbide a ⇌ CO2 + meoh + Pyropheophorbide a in the cytosol. pheophorbide-a hydrolase (decarboxylating), no gene assigned.
- H2O + Chlorophyll a ⇌ Chlorophyllide + Phytol in the cytosol. chlorophyll chlorophyllidohydrolase, no gene assigned.
- H2O + Chlorophyll b ⇌ Phytol + Chlorophyllide b in the cytosol. chlorophyll chlorophyllidohydrolase, no gene assigned.
- H+ + NADPH + O2 + 7-Hydroxychlorophyllide a ⇌ 2 H2O + NADP+ + Chlorophyllide b in the cytosol. rxn11738, no gene assigned.
- NAD+ + 7-Hydroxychlorophyllide a ⇌ H+ + NADH + Chlorophyllide b in the cytosol. 7-hydroxychlorophyllide-a:NAD+ oxidoreductase, no gene assigned.
- NADP+ + 7-Hydroxychlorophyllide a ⇌ H+ + NADPH + Chlorophyllide b in the cytosol. 7-hydroxychlorophyllide-a:NADP+ oxidoreductase, no gene assigned.
- Phytyl diphosphate + Chlorophyllide b ⇌ Diphosphate + Chlorophyll b in the cytosol. RXN-7674, no gene assigned.
- NAD+ + 7(1)-Hydroxychlorophyll a ⇌ H+ + NADH + Chlorophyll b in the cytosol. 7(1)-hydroxychlorophyll-a:NAD+ oxidoreductase, no gene assigned.
- NADP+ + 7(1)-Hydroxychlorophyll a ⇌ H+ + NADPH + Chlorophyll b in the cytosol. 7(1)-hydroxychlorophyll-a:NADP+ oxidoreductase, no gene assigned.
- H+ + NADPH + Divinyl chlorophyllide a ⇌ NADP+ + Chlorophyllide in the cytosol. chlorophyllide-a:NADP+ oxidoreductase, no gene assigned.
- Phytyl diphosphate + Chlorophyllide ⇌ Diphosphate + Chlorophyll a in the cytosol. chlorophyllide-a:phytyl-diphosphate phytyltransferase, no gene assigned.
- Divinylchlorophyll a ⇌ Chlorophyll a in the cytosol. rxn04164, no gene assigned.
- 7(1)-Hydroxychlorophyll a ⇌ Chlorophyll a in the cytosol. 7(1)-hydroxychlorophyll a:ferredoxin oxidoreductase, no gene assigned.
- H+ + NADPH + O2 + Chlorophyllide ⇌ H2O + NADP+ + 7-Hydroxychlorophyllide a in the cytosol. rxn11737, no gene assigned.
- 7-Hydroxychlorophyllide a ⇌ Chlorophyllide in the cytosol. R09066, no gene assigned.
- H2O + Chlorophyllide ⇌ 2-devinyl-2-hydroxyethylchlorophyllide a in the cytosol. 3-hydroxyethylchlorophyllide-a hydro-lyase (chlorophyllide-a-forming), no gene assigned.
- Chlorophyllide ⇌ 3-Vinylbacteriochlorophyllide d in the cytosol. R09061, no gene assigned.
- amet + H2O + 3-Vinylbacteriochlorophyllide d ⇌ S-Adenosyl-L-homocysteine + Bacteriochlorophyllide d in the cytosol. R09062, no gene assigned.
- amet + Bacteriochlorophyllide d ⇌ S-Adenosyl-L-homocysteine + Bacteriochlorophyllide c in the cytosol. S-adenosyl-L-methionine:bacteriochlorophyllide-d C20-methyltransferase, no gene assigned.
- frdp + Bacteriochlorophyllide c ⇌ Diphosphate + Bacteriochlorophyll c in the cytosol. trans,trans-farnesyl-diphosphate:bacteriochlorophyllide-c farnesyltransferase, no gene assigned.
- 2 amet + Precorrin 6B ⇌ 2 S-Adenosyl-L-homocysteine + CO2 + Precorrin 8 in the cytosol. S-Adenosyl-L-methionine:1-precorrin-6Y C5,15-methyltransferase, no gene assigned.
- Precorrin 8 ⇌ Hydrogenobyrinate in the cytosol. Precorrin 8X 11,12-methylmutase, no gene assigned.
- 2 ATP C10H12N5O13P3 + 2 H2O + 2 L-Glutamine + Hydrogenobyrinate ⇌ 2 ADP C10H12N5O10P2 + 2 glu-L + 2 Phosphate + Hydrogenobyrinate diamide in the cytosol. Hydrogenobyrinate  <=> Hydrogenobyrinate a,c diamide, no gene assigned.
- ATP C10H12N5O13P3 + Co2+ + H2O + Hydrogenobyrinate diamide ⇌ ADP C10H12N5O10P2 + H+ + Phosphate + Cob(II)yrinate diamide in the cytosol. hydrogenobyrinic-acid-a,c-diamide:cobalt cobalt-ligase (ADP-forming), no gene assigned.
- Reduced FMN + 2 Cob(II)yrinate diamide ⇌ FMN C17H19N4O9P + 2 H+ + 2 Cob(I)yrinate diamide in the cytosol. cob(II)yrinic acid-a,c-diamide:FMN oxidoreductase, no gene assigned.
- ATP C10H12N5O13P3 + Cob(I)yrinate diamide ⇌ pppi + Adenosyl cobyrinate diamide in the cytosol. ATP:cob(I)yrinic acid-a,c-diamide Cobeta-adenosyltransferase, no gene assigned.
- 4 ATP C10H12N5O13P3 + 4 H2O + 4 L-Glutamine + Adenosyl cobyrinate diamide ⇌ 4 ADP C10H12N5O10P2 + 4 glu-L + 4 Phosphate + Adenosylcobyric acid in the cytosol. adenosylcobyric acid synthase (glutamine-hydrolysing), no gene assigned.
- 1-Aminopropan-2-ol + Adenosylcobyric acid ⇌ H2O + Adenosyl cobinamide in the cytosol. adenosylcobinamide amidohydrolase, no gene assigned.
- ATP C10H12N5O13P3 + Adenosyl cobinamide ⇌ ADP C10H12N5O10P2 + Adenosyl cobinamide phosphate in the cytosol. Adenosyl cobinamide kinase, no gene assigned.
- GTP C10H12N5O14P3 + Adenosyl cobinamide phosphate ⇌ Diphosphate + Adenosine-GDP-cobinamide in the cytosol. Adenosyl cobinamide phosphate guanyltransferase, no gene assigned.
- GMP C10H12N5O8P + Adenosylcobalamin ⇌ N1-(alpha-D-ribosyl)-5,6-dimethylbenzimidazole + Adenosine-GDP-cobinamide in the cytosol. Adenosylcobalamin 5'-phosphate synthase, no gene assigned.
- H2O + N1-(5-Phospho-alpha-D-ribosyl)-5,6-dimethylbenzimidazole ⇌ Phosphate + N1-(alpha-D-ribosyl)-5,6-dimethylbenzimidazole in the cytosol. alpha-ribazole 5-phosphate phosphatase, no gene assigned.
- ATP C10H12N5O13P3 + Adenosylcobyric acid + (R)-1-Aminopropan-2-yl phosphate ⇌ ADP C10H12N5O10P2 + Phosphate + Adenosyl cobinamide phosphate in the cytosol. adenosylcobyric acid:(R)-1-aminopropan-2-yl phosphate ligase, no gene assigned.
- GTP C10H12N5O14P3 + Adenosyl cobinamide ⇌ GDP C10H12N5O11P2 + Adenosyl cobinamide phosphate in the cytosol. rxn04413, no gene assigned.
- ATP C10H12N5O13P3 + cbi ⇌ pppi + Adenosyl cobinamide in the cytosol. ATP:cobinamide Cobeta-adenosyltransferase, no gene assigned.
- ATP C10H12N5O13P3 + 1-Aminopropan-2-ol + Adenosylcobyric acid ⇌ ADP C10H12N5O10P2 + Phosphate + Adenosyl cobinamide in the cytosol. adenosylcobyric acid:(R)-1-aminopropan-2-ol ligase (ADP-forming), no gene assigned.
- ATP C10H12N5O13P3 + cbl1 ⇌ pppi + Adenosylcobalamin in the cytosol. ATP:cob(I)alamin Co-beta-adenosyltransferase, no gene assigned.
- ATP C10H12N5O13P3 + glu-L + TRNA (Glu) ⇌ AMP C10H12N5O7P + L-Glutamyl-tRNA(Glu) + Diphosphate in the cytosol. L-Glutamate:tRNA(Glu) ligase (AMP-forming), no gene assigned.
- L-Glutamyl-tRNA(Glu) + H+ + NADPH ⇌ L-Glutamate 1-semialdehyde + NADP+ + TRNA (Glu) in the cytosol. L-glutamate-semialdehyde: NADP+, no gene assigned.
- 5aop ⇌ L-Glutamate 1-semialdehyde in the cytosol. (S)-4-Amino-5-oxopentanoate 4,5-aminomutase, no gene assigned.
- 2 ATP C10H12N5O13P3 + 2 H2O + 2 L-Glutamine + Cobyrinate ⇌ 2 ADP C10H12N5O10P2 + 2 glu-L + 2 Phosphate + Cob(II)yrinate diamide in the cytosol. rxn06979, no gene assigned.
- amet + Cobalt-precorrin 2 ⇌ S-Adenosyl-L-homocysteine + Cobalt-factor III in the cytosol. S-adenosyl-L-methionine:cobalt-factor-II C20-methyltransferase, no gene assigned.
- Cobalt-factor III ⇌ Cobalt-precorrin 3 in the cytosol. cobalt-precorrin 3 dehydrogenase, no gene assigned.
- amet + Cobalt-precorrin 3 ⇌ S-Adenosyl-L-homocysteine + Cobalt-precorrin 4 in the cytosol. precorrin-3B C17-methyltransferase, no gene assigned.
- amet + Cobalt-precorrin 4 ⇌ S-Adenosyl-L-homocysteine + Co-precorrin-5A in the cytosol. cobalt-precorrin-4 methyltransferase, no gene assigned.
- H2O + Co-precorrin-5A ⇌ Acetaldehyde + Cobalt-precorrin 5B in the cytosol. rxn07586, no gene assigned.
- amet + Cobalt-precorrin 5B ⇌ S-Adenosyl-L-homocysteine + Cobalt-precorrin 6 in the cytosol. rxn07587, no gene assigned.
- H+ + NADPH + Cobalt-precorrin 6 ⇌ NADP+ + Cobalt-precorrin 6B in the cytosol. precorrin-6A reductase, no gene assigned.
- amet + Cobalt-precorrin 6B ⇌ S-Adenosyl-L-homocysteine + Cobalt-precorrin 7 in the cytosol. rxn07588, no gene assigned.
- amet + Cobalt-precorrin 7 ⇌ S-Adenosyl-L-homocysteine + CO2 + Cobalt-precorrin 8 in the cytosol. rxn07589, no gene assigned.
- Cobalt-precorrin 8 ⇌ Cobyrinate in the cytosol. precorrin-8X methylmutase, no gene assigned.
- frdp + Bacteriochlorophyllide d ⇌ Diphosphate + Bacteriochlorophyll d in the cytosol. trans,trans-farnesyl-diphosphate:bacteriochlorophyllide-d farnesyltransferase, no gene assigned.
- H+ + NADPH + Divinylprotochlorophyllide ⇌ NADP+ + Protochlorophyllide in the cytosol. chlorophyllide-a:NADP+ oxidoreductase, no gene assigned.
- NADP+ + Divinyl chlorophyllide a ⇌ H+ + NADPH + Divinylprotochlorophyllide in the cytosol. chlorophyllide-a:NADP+ 7,8-oxidoreductase, no gene assigned.
- dscl + NAD+ ⇌ H+ + NADH + scl in the cytosol. S-Adenosyl-L-methionine:uroporphyrin-III C-methyltransferase, no gene assigned.
- 2 H+ + Siroheme C42H36FeN4O16 ⇌ scl + Fe2+ in the cytosol. S-Adenosyl-L-methionine:uroporphyrin-III C-methyltransferase, no gene assigned.
- Co2+ + scl ⇌ 2 H+ + Cobalt-precorrin 2 in the cytosol. sirohydrochlorin cobalt-lyase, no gene assigned.
- dscl + ni2 ⇌ Factor F430 in the cytosol. rxn02777, no gene assigned.
- Uroporphyrinogen III ⇌ 4 CO2 + Coproporphyrinogen III in the cytosol. Uroporphyrinogen-III carboxy-lyase, no gene assigned.
- Coproporphyrinogen III + O2 ⇌ 2 CO2 + 2 H2O + Protoporphyrinogen IX in the cytosol. Coproporphyrinogen:oxygen oxidoreductase(decarboxylating), no gene assigned.
- 3 O2 + Protoporphyrinogen IX ⇌ 3 h2o2 + ppp9 in the cytosol. Protoporphyrinogen-IX:oxygen oxidoreductase, no gene assigned.
- 2 amet + Coproporphyrinogen III ⇌ 2 CO2 + 2 dad-5 + Protoporphyrinogen IX + 2 L-Methionine in the cytosol. coproporphyrinogen-III:S-adenosyl-L-methionine, no gene assigned.
- Hydroxymethylbilane ⇌ H2O + Uroporphyrinogen I(8-) in the cytosol. rxn02265, no gene assigned.
- Uroporphyrinogen I(8-) ⇌ 4 CO2 + HC01610 in the cytosol. Uroporphyrinogen I carboxy-lyase, no gene assigned.
- NAD+ + 2 cbl1 ⇌ H+ + NADH + 2 Vitamin B12r in the cytosol. NADH:cob(II)alamin oxidoreductase, no gene assigned.
- 2 H2O + H+ + NAD+ + 2 Vitamin B12r ⇌ NADH + 2 Aquacobalamin in the cytosol. NADH:cob(III)alamine oxidoreductase, no gene assigned.
- NADPH + 2 Aquacobalamin ⇌ 2 H2O + H+ + NADP+ + 2 Vitamin B12r in the cytosol. NADPH:aquacob(III)alamin oxidoreductase, no gene assigned.
- 5aop + pyr ⇌ L-Alanine + 4,5-Dioxopentanoate in the cytosol. 5-Aminolevulinate:pyruvate aminotransferase, no gene assigned.
- 2 UDP-D-glucuronate + Bilirubin ⇌ 2 UDP C9H11N2O12P2 + Bilirubin-bisglucuronoside in the cytosol. UDPglucuronate beta-D-glucuronosyltransferase(acceptor-unspecific), no gene assigned.
- NADP+ + cbl1 + HCN ⇌ NADPH + Dicopac in the cytosol. NADPH:cyanocob(III)alamin oxidoreductase (cyanide-eliminating), no gene assigned.
- O2 + Hemoglobin ⇌ Oxyhemoglobin in the cytosol. rxn06454, no gene assigned.
- H+ + NAD+ + Transferrin[Fe(II)]2 ⇌ NADH + Transferrin[Fe(III)]2 in the cytosol. Transferrin[Fe(II)]2:NAD+ oxidoreductase, no gene assigned.
- Nicotinate D-ribonucleotide + 5,6-Dimethylbenzimidazole ⇌ H+ + nac + N1-(5-Phospho-alpha-D-ribosyl)-5,6-dimethylbenzimidazole in the cytosol. Nicotinate-nucleotide:dimethylbenzimidazole, no gene assigned.
- NADP+ + Precorrin 6B ⇌ H+ + NADPH + Precorrin 6A in the cytosol. precorrin-6Y:NADP+ oxidoreductase, no gene assigned.
- Divinyl chlorophyllide a ⇌ Divinylchlorophyll a in the cytosol. rxn04163, no gene assigned.
- ATP C10H12N5O13P3 + L-Threonine ⇌ ADP C10H12N5O10P2 + thrp in the cytosol. rxn04386, no gene assigned.
- thrp ⇌ CO2 + (R)-1-Aminopropan-2-yl phosphate in the cytosol. L-threonine-O-3-phosphate carboxy-lyase, no gene assigned.
- 2 5aop ⇌ 2 H2O + Porphobilinogen in the extracellular space. 5-Aminolevulinate hydro-lyase(adding 5-aminolevulinate and, no gene assigned.
- H2O + 4 Porphobilinogen ⇌ 4 NH3 + Hydroxymethylbilane in the extracellular space. Porphobilinogen ammonia-lyase (polymerizing), no gene assigned.
- Hydroxymethylbilane ⇌ H2O + Uroporphyrinogen III in the extracellular space. Hydroxymethylbilane hydro-lyase(cyclizing), no gene assigned.
- 2 amet + Uroporphyrinogen III ⇌ 2 S-Adenosyl-L-homocysteine + dscl in the extracellular space. S-Adenosyl-L-methionine:uroporphyrin-III C-methyltransferase, no gene assigned.
- amet + dscl ⇌ H+ + S-Adenosyl-L-homocysteine + Precorrin 3A in the extracellular space. S-Adenosyl-L-methionine:precorrin-4 C20-methyltransferase, no gene assigned.
- H+ + O2 + NADH + Precorrin 3A ⇌ H2O + NAD+ + Precorrin 3B in the extracellular space. Precorrin 3A + Oxygen <=> Precorrin 3B, no gene assigned.
- amet + Precorrin 3B ⇌ S-Adenosyl-L-homocysteine + Precorrin 4 in the extracellular space. S-Adenosyl-L-methionine:precorrin-3B C17-methyltransferase, no gene assigned.
- amet + Precorrin 4 ⇌ S-Adenosyl-L-homocysteine + Precorrin 5 in the extracellular space. S-adenosyl-L-methionine:precorrin-4 C11 methyltransferase, no gene assigned.
- amet + Mg-protoporphyrin IX ⇌ S-Adenosyl-L-homocysteine + Mg-Protoporphyrin IX 13-monomethyl ester in the extracellular space. S-adenosyl-L-methionine:magnesium-protoporphyrin-IX, no gene assigned.
- H+ + O2 + NADPH + Mg-Protoporphyrin IX 13-monomethyl ester ⇌ H2O + NADP+ + 13(1)-Hydroxy-Mg-protoporphyrin IX 13-monomethyl ester in the extracellular space. magnesium-protoporphyrin-IX 13-monomethyl ester,NADPH:oxygen, no gene assigned.
- H+ + O2 + NADPH + 13(1)-Hydroxy-Mg-protoporphyrin IX 13-monomethyl ester ⇌ 2 H2O + NADP+ + 13(1)-Oxo-Mg-protoporphyrin IX 13-monomethyl ester in the extracellular space. magnesium-protoporphyrin-IX 13-monomethyl ester,NADPH:oxygen, no gene assigned.
- H+ + O2 + NADPH + 13(1)-Oxo-Mg-protoporphyrin IX 13-monomethyl ester ⇌ 2 H2O + NADP+ + Divinylprotochlorophyllide in the extracellular space. magnesium-protoporphyrin-IX 13-monomethyl ester,NADPH:oxygen, no gene assigned.
- A + 13(1)-Oxo-Mg-protoporphyrin IX 13-monomethyl ester ⇌ AH2 + Divinylprotochlorophyllide in the extracellular space. rxn11667, no gene assigned.
- A + Uroporphyrinogen III ⇌ 6 H+ + AH2 + Uroporphyrin III in the extracellular space. rxn06339, no gene assigned.
- 3 A + Coproporphyrinogen III ⇌ 3 AH2 + Coproporphyrin Iii in the extracellular space. rxn11593, no gene assigned.
- AH2 + Uroporphyrinogen I(8-) ⇌ 6 H+ + A + Uroporphyrin I in the extracellular space. rxn06826, no gene assigned.
- A + HC01610 ⇌ 6 H+ + AH2 + Coproporphyrin I in the extracellular space. rxn06827, no gene assigned.
- 2 H2O + 3 AH2 + Bilirubin-bisglucuronoside ⇌ 2 D-Glucuronate + 3 A + D-Urobilinogen in the extracellular space. Bilirubin beta-diglucuronide glucuronosohydrolase, no gene assigned.
- A + (3Z)-Phycocyanobilin ⇌ 2 H+ + AH2 + (3Z)-Phytochromobilin in the extracellular space. rxn06839, no gene assigned.
- H2O + A + Mg-Protoporphyrin IX 13-monomethyl ester ⇌ AH2 + 13(1)-Hydroxy-Mg-protoporphyrin IX 13-monomethyl ester in the extracellular space. rxn11665, no gene assigned.
- A + 13(1)-Hydroxy-Mg-protoporphyrin IX 13-monomethyl ester ⇌ AH2 + 13(1)-Oxo-Mg-protoporphyrin IX 13-monomethyl ester in the extracellular space. rxn11666, no gene assigned.
- 2 Oxidizedferredoxin + (3Z)-Phytochromobilin ⇌ 2 Reducedferredoxin + Biliverdin in the extracellular space. (3Z)-phytochromobilin:ferredoxin oxidoreductase, no gene assigned.
- Reducedferredoxin + Biliverdin ⇌ Oxidizedferredoxin + (3Z)-Phycocyanobilin in the extracellular space. (3Z)-phycocyanobilin:ferredoxin oxidoreductase, no gene assigned.
- Reducedferredoxin + Biliverdin ⇌ Oxidizedferredoxin + 15,16-Dihydrobiliverdin in the extracellular space. 15,16-dihydrobiliverdin:ferredoxin oxidoreductase, no gene assigned.
- Reducedferredoxin + 15,16-Dihydrobiliverdin ⇌ Oxidizedferredoxin + (3Z)-Phycoerythrobilin in the extracellular space. (3Z)-phycoerythrobilin:ferredoxin oxidoreductase, no gene assigned.
- Reducedferredoxin + Chlorophyllide ⇌ Oxidizedferredoxin + 2-deacetyl-2-vinyl bacteriochlorophyllide a in the extracellular space. 3-vinylbacteriochlorophyllide-a:ferredoxin oxidoreductase, no gene assigned.
- Reducedferredoxin + 2-devinyl-2-hydroxyethylchlorophyllide a ⇌ Oxidizedferredoxin + 3-Hydroxyethylbacteriochlorophyllide a in the extracellular space. 3-hydroxyethylbacteriochlorophyllide-a:ferredoxin oxidoreductase, no gene assigned.
- H2O + 2-deacetyl-2-vinyl bacteriochlorophyllide a ⇌ 3-Hydroxyethylbacteriochlorophyllide a in the extracellular space. 3-hydroxyethylbacteriochlorophyllide-a hydro-lyase (3-vinylbacteriochlorophyllide-a-forming), no gene assigned.
- 3-Hydroxyethylbacteriochlorophyllide a ⇌ Bacteriochlorophyllide a in the extracellular space. R09055, no gene assigned.
- Bacteriochlorophyllide a ⇌ Bacteriochlorophyllide b in the extracellular space. R09056, no gene assigned.
- 3 H+ + 3 NADPH + Geranylgeranyl diphosphate + Bacteriochlorophyllide b ⇌ Diphosphate + 3 NADP+ + Bacterio-chlorophyll b in the extracellular space. R09057, no gene assigned.
- 3 H+ + 3 NADPH + Geranylgeranyl diphosphate + Bacteriochlorophyllide a ⇌ Diphosphate + 3 NADP+ + Bacterio-chlorophyll a in the extracellular space. R09058, no gene assigned.
- (3Z)-Phycocyanobilin ⇌ (3Z)-Phycoerythrobilin in the extracellular space. rxn11640, no gene assigned.
- NAD+ + Bilirubin ⇌ H+ + NADH + Biliverdin in the extracellular space. Bilirubin:NAD+ oxidoreductase, no gene assigned.
- Bilirubin + NADP+ ⇌ H+ + NADPH + Biliverdin in the extracellular space. Bilirubin:NADP+ oxidoreductase, no gene assigned.
- O2 + 2 Bilirubin ⇌ 2 H2O + 2 Biliverdin in the extracellular space. Bilirubin:oxygen oxidoreductase, no gene assigned.
- 3 O2 + FADH2 + Hemoglobin ⇌ fe3 + 3 H2O + FAD + Carbon monoxide + Biliverdin + Globin in the extracellular space. Hemoglobin:oxygen oxidoreductase (alpha-methylene-oxydizing,, no gene assigned.
- Hemoglobin ⇌ Protoheme C34H30FeN4O4 + Globin in the extracellular space. rxn06456, no gene assigned.
- Myoglobin ⇌ Protoheme C34H30FeN4O4 + Globin in the extracellular space. rxn06828, no gene assigned.
- Fe2+ + ppp9 ⇌ 2 H+ + Protoheme C34H30FeN4O4 in the extracellular space. Protoporphyrin ferro-lyase, no gene assigned.
- Protoheme C34H30FeN4O4 ⇌ Cytochrome a in the extracellular space. rxn05809, no gene assigned.
- Protoheme C34H30FeN4O4 ⇌ Catalase in the extracellular space. rxn05810, no gene assigned.
- Protoheme C34H30FeN4O4 ⇌ Peroxidase in the extracellular space. rxn05811, no gene assigned.
- Cytochrome c ⇌ Protoheme C34H30FeN4O4 + Apocytochrome c in the extracellular space. Cytochrome c apocytochrome-c-lyase, no gene assigned.
- Protoheme C34H30FeN4O4 ⇌ Heme O C49H56FeN4O5 in the extracellular space. rxn05120, no gene assigned.
- Heme O C49H56FeN4O5 ⇌ hemeA in the extracellular space. rxn05121, no gene assigned.
- 4 H+ + O2 + 4 Fe2+ ⇌ 4 fe3 + 2 H2O in the extracellular space. Fe(II):oxygen oxidoreductase, no gene assigned.
- O2 + 2 D-Urobilinogen ⇌ 2 H2O + 2 D-Urobilin in the extracellular space. rxn00051, no gene assigned.
- 2 H+ + D-Urobilinogen ⇌ Urobilinogen in the extracellular space. rxn04150, no gene assigned.
- O2 + 2 Urobilinogen ⇌ 2 H2O + 2 I-Urobilin in the extracellular space. rxn04148, no gene assigned.
- 4 H+ + Urobilinogen ⇌ L-Urobilinogen in the extracellular space. rxn04151, no gene assigned.
- O2 + 2 L-Urobilinogen ⇌ 2 H2O + 2 L-Urobilin in the extracellular space. rxn04149, no gene assigned.
- 2 H+ + Divinylprotochlorophyllide ⇌ Protochlorophyllide in the extracellular space. rxn04158, no gene assigned.
- NADP+ + Chlorophyllide ⇌ H+ + NADPH + Protochlorophyllide in the extracellular space. Chlorophyllide-a:NADP+ 7,8-oxidoreductase, no gene assigned.
- ATP C10H12N5O13P3 + Protochlorophyllide ⇌ Phosphate + ADP C10H12N5O10P2 + Chlorophyllide in the extracellular space. rxn04160, no gene assigned.
- Phytyl diphosphate + Chlorophyllide ⇌ mg2 + Diphosphate + Bacterio-pheophytins in the extracellular space. rxn03280, no gene assigned.
- H2O + mg2 + ATP C10H12N5O13P3 + ppp9 ⇌ 2 H+ + Phosphate + ADP C10H12N5O10P2 + Mg-protoporphyrin IX in the extracellular space. Mg-protoporphyrin IX magnesium-lyase, no gene assigned.
- 2 H+ + Chlorophyll a ⇌ mg2 + Pheophytins in the extracellular space. chlorophyll-a magnesium-lyase (pheophytin-a-forming), no gene assigned.
- 2 H+ + Chlorophyllide ⇌ mg2 + Pheophorbide a in the extracellular space. RXN-7739, no gene assigned.
- H+ + O2 + NADPH + Pheophorbide a ⇌ NADP+ + Red chlorophyll catabolite in the extracellular space. pheophorbide-a,NADPH:oxygen oxidoreductase (biladiene-forming), no gene assigned.
- NADP+ + (82R,12S,13S)-12-(2-carboxyethyl)-3-ethyl-1-formyl-82-(methoxycarbonyl)-2,7,13,17-tetramethyl-18-vinyl-12,13-dihydro-8,10-ethanobilene-b-81,19(16H)-dione ⇌ H+ + NADPH + Red chlorophyll catabolite in the extracellular space. RCC reductase, no gene assigned.
- H2O + Pheophorbide a ⇌ CO2 + meoh + Pyropheophorbide a in the extracellular space. pheophorbide-a hydrolase (decarboxylating), no gene assigned.
- H2O + Chlorophyll a ⇌ Chlorophyllide + Phytol in the extracellular space. chlorophyll chlorophyllidohydrolase, no gene assigned.
- H2O + Chlorophyll b ⇌ Phytol + Chlorophyllide b in the extracellular space. chlorophyll chlorophyllidohydrolase, no gene assigned.
- H+ + O2 + NADPH + 7-Hydroxychlorophyllide a ⇌ 2 H2O + NADP+ + Chlorophyllide b in the extracellular space. rxn11738, no gene assigned.
- NAD+ + 7-Hydroxychlorophyllide a ⇌ H+ + NADH + Chlorophyllide b in the extracellular space. 7-hydroxychlorophyllide-a:NAD+ oxidoreductase, no gene assigned.
- NADP+ + 7-Hydroxychlorophyllide a ⇌ H+ + NADPH + Chlorophyllide b in the extracellular space. 7-hydroxychlorophyllide-a:NADP+ oxidoreductase, no gene assigned.
- Phytyl diphosphate + Chlorophyllide b ⇌ Diphosphate + Chlorophyll b in the extracellular space. RXN-7674, no gene assigned.
- NAD+ + 7(1)-Hydroxychlorophyll a ⇌ H+ + NADH + Chlorophyll b in the extracellular space. 7(1)-hydroxychlorophyll-a:NAD+ oxidoreductase, no gene assigned.
- NADP+ + 7(1)-Hydroxychlorophyll a ⇌ H+ + NADPH + Chlorophyll b in the extracellular space. 7(1)-hydroxychlorophyll-a:NADP+ oxidoreductase, no gene assigned.
- H+ + NADPH + Divinyl chlorophyllide a ⇌ NADP+ + Chlorophyllide in the extracellular space. chlorophyllide-a:NADP+ oxidoreductase, no gene assigned.
- Phytyl diphosphate + Chlorophyllide ⇌ Diphosphate + Chlorophyll a in the extracellular space. chlorophyllide-a:phytyl-diphosphate phytyltransferase, no gene assigned.

Subsystem: Porphyrin and chlorophyll metabolism